A KEGG organism pathway
Organism: Bacillus anthracis A16 (Prokaryotes > Bacteria > Bacilli > Bacillus)
Projected from a reference pathway through KEGG orthologs, so not all of it need apply to this organism.

## Reaction sequence 1
1. Nitrate <=> Nitrite. Nitrite + Acceptor + H2O <=> Nitrate + Reduced acceptor (R00798, EC 1.7.99.-). Catalysed by nitrate reductase / nitrite oxidoreductase, alpha subunit: A16_21600; nitrate reductase / nitrite oxidoreductase, beta subunit: A16_21610; nitrate reductase gamma subunit: A16_21630.
2. Nitrite => Ammonia. Ammonia + 2 H2O + 6 Oxidized ferredoxin <=> Nitrite + 6 Reduced ferredoxin + 6 H+ (R00790, EC 1.7.7.1). Catalysed by ferredoxin-nitrite reductase: A16_14900. Alternatively: Ammonia + 3 NAD+ + 2 H2O <=> Nitrite + 3 NADH + 3 H+ (R00787, EC 1.7.1.4). Catalysed by nitrite reductase [NAD(P)H] small subunit: A16_21790; nitrite reductase [NAD(P)H] large subunit: A16_21800. Alternatively: Ammonia + 3 NADP+ + 2 H2O <=> Nitrite + 3 NADPH + 3 H+ (R00789, EC 1.7.1.4). Catalysed by nitrite reductase [NAD(P)H] small subunit: A16_21790; nitrite reductase [NAD(P)H] large subunit: A16_21800.

## Further reactions
- Nitrate => Nitrite. Nitrate + Hydroquinone <=> Nitrite + Quinone + H2O (R09497, EC 1.7.5.1). Catalysed by nitrate reductase / nitrite oxidoreductase, alpha subunit: A16_21600; nitrate reductase / nitrite oxidoreductase, beta subunit: A16_21610; nitrate reductase gamma subunit: A16_21630.
- Ammonia => L-Glutamine. ATP + L-Glutamate + Ammonia <=> ADP + Orthophosphate + L-Glutamine (R00253, EC 6.3.1.2). Catalysed by glutamine synthetase: A16_38370.
- L-Glutamate <=> Ammonia. L-Glutamate + NAD+ + H2O <=> 2-Oxoglutarate + Ammonia + NADH + H+ (R00243, EC 1.4.1.2). Catalysed by glutamate dehydrogenase: A16_15560.
- L-Glutamate <=> Ammonia. L-Glutamate + NADP+ + H2O <=> 2-Oxoglutarate + Ammonia + NADPH + H+ (R00248, EC 1.4.1.13). Catalysed by glutamate synthase (NADPH) large chain: A16_05700.
- L-Glutamine => L-Glutamate. 2 L-Glutamate + NADP+ <=> L-Glutamine + 2-Oxoglutarate + NADPH + H+ (R00114, EC 1.4.1.13). Catalysed by glutamate synthase (NADPH) large chain: A16_05700.
- CO2 => HCO3-. HCO3- + H+ <=> CO2 + H2O (R10092, EC 4.2.1.1). Catalysed by carbonic anhydrase: A16_50430.
- Hydroxylamine => Ammonia. Ammonia + NAD+ + H2O <=> Hydroxylamine + NADH + H+ (R00143, EC 1.7.99.1). Catalysed by hydroxylamine reductase: A16_35100.
- 2-Nitropropane => Nitrite. Ethylnitronate + Oxygen + Reduced FMN <=> Acetaldehyde + Nitrite + FMN + H2O (R00025, EC 1.13.12.16). Catalysed by nitronate monooxygenase: A16_14310.
- Formamide => Ammonia + Formate. Formamide + H2O <=> Formate + Ammonia (R00524, EC 3.5.1.49). Catalysed by formamidase: amiF (A16_41530).

## Other genes on the map
- A16_21730: MFS transporter [K02575]

## Compounds on the reference map, across all species
Oxygen; CO2; Ammonia; L-Glutamate; Formate; L-Glutamine; Nitrite; Carbamoyl phosphate; Hydroxylamine; Nitrate; HCO3-; Formamide; Nitric oxide; Nitrogen; Nitrile; Nitrous oxide; Cyanate; Carbamate; Hydrazine; Nitroalkane

This pathway is Nitrogen metabolism - Bacillus anthracis A16.
KEGG pathway bant00910
Class: Metabolism > Energy metabolism

The biological process of the nitrogen cycle is a complex interplay among different microorganisms catalyzing different reactions, where nitrogen is found in various oxidation states ranging from +5 in nitrate to -3 in ammonia. The core nitrogen cycle involves four reduction pathways and two oxidation pathways. Nitrogen fixation is the process of reducing atmospheric molecular nitrogen to ammonia, a biologically useful reduced form incorporated into amino acids and other vital compounds. The ability of fixing atmospheric nitrogen by the nitrogenase enzyme complex is present in restricted prokaryotes (diazotrophs). The other reduction pathways are assimilatory nitrate reduction and dissimilatory nitrate reduction both for conversion to ammonia, and denitrification. Denitrification is a respiration in which nitrate or nitrite is reduced as a terminal electron acceptor under low oxygen or anoxic conditions, producing gaseous nitrogen compounds (N2, NO and N2O) to the atmosphere. The two oxidation pathways are nitrification and anaerobic ammonium oxidation (anammox). Nitrification is the oxidation of ammonia (NH3) with oxygen into nitrite followed by the oxidation of nitrite into nitrate. The first step is performed by ammonia-oxidizing microorganisms (e.g., Nitrosomonas and Nitrosococcus) and the second step by nitrite-oxidizing microorganisms (e.g., Nitrobacter). Anammox is a biochemical process of oxidizing ammonium (NH4+) into dinitrogen gas (N2) using nitrite as an electron acceptor. It occurs in the anammoxosome, a membrane bound compartment inside the cytoplasm, of anammox bacteria (e.g., Planctomycetes).

## Related pathways
- Arginine biosynthesis; Alanine, aspartate and glutamate metabolism; Cyanoamino acid metabolism; Glyoxylate and dicarboxylate metabolism; Methane metabolism; Other carbon fixation pathways
